Folate Metabolism in an organism or community that the file does not name
Subsystem of lane122s000527_megahit (franciscozorrilla/soil_auxo), a genome-scale metabolic model of an organism or community that the file does not name. It holds 6 reactions and 8 genes.
The model file names no subsystems; reactions are grouped by the subsystem or pathway that their identifiers have in BiGG, VMH, KEGG or MetaCyc, so a group may be only a fragment of its pathway.

1. Alkaline phosphatase  Dihydroneopterin, EC 3.1.3.1
   2-Amino-4-hydroxy-6-(erythro-1,2,3-trihydroxypropyl)dihydropteridine triphosphate + 3 H2O => Dihydroneopterin + 2 H+ + 3 Phosphate  (cytosol)
   Genes: k141_28_flag_0_multi_209_7749_len_142197_61
   KEGG R04620; MetaNetX MNXR139295

2. Glycine Cleavage System, EC 1.4.4.2, 1.8.1.4, 2.1.2.10
   Glycine + NAD+ + 5,6,7,8-Tetrahydrofolate => CO2 + 5,10-Methylenetetrahydrofolate + NADH + Ammonium  (cytosol)
   Genes: (k141_13_flag_0_multi_197_9492_len_46664_4 and k141_35_flag_1_multi_190_0000_len_74998_25 and k141_53_flag_1_multi_200_0000_len_127616_24) or (k141_35_flag_1_multi_190_0000_len_74998_25 and k141_53_flag_1_multi_200_0000_len_127616_23 and k141_53_flag_1_multi_200_0000_len_127616_24) or (k141_13_flag_0_multi_197_9492_len_46664_4 and k141_35_flag_1_multi_190_0000_len_74998_25 and k141_53_flag_1_multi_200_0000_len_127616_23 and k141_53_flag_1_multi_200_0000_len_127616_24)
   Rhea 27758, 27759; KEGG R01221; MetaNetX MNXR100330

3. Methylenetetrahydrofolate dehydrogenase (NADP), EC 1.5.1.5
   5,10-Methylenetetrahydrofolate + NADP+ <=> 5,10-Methenyltetrahydrofolate + NADPH  (cytosol)
   Genes: k141_52_flag_1_multi_166_0000_len_174406_21
   Rhea 22812, 22813; KEGG R01220; MetaNetX MNXR101749

4. Methenyltetrahydrofolate cyclohydrolase, EC 1.5.1.15, 3.5.4.9
   H2O + 5,10-Methenyltetrahydrofolate <=> 10-Formyltetrahydrofolate + H+  (cytosol)
   Genes: k141_52_flag_1_multi_166_0000_len_174406_21
   Rhea 23700, 23701; KEGG R01655; MetaNetX MNXR101748

5. Tetrahydrofolate aminomethyltransferase, EC 2.1.2.10
   H2O + 5,10-Methenyltetrahydrofolate => 5-Formyltetrahydrofolate + H+  (cytosol)
   Genes: k141_24_flag_1_multi_195_0000_len_71800_66
   Rhea 34767, 34768; KEGG R02300; MetaNetX MNXR99614

6. 5 formethyltetrahydrofolate cyclo ligase, EC 6.3.3.2
   5-Formyltetrahydrofolate + ATP => ADP + 5,10-Methenyltetrahydrofolate + Phosphate  (cytosol)
   Genes: k141_37_flag_1_multi_194_0000_len_181245_39
   Rhea 10488, 10489; KEGG R02301; MetaNetX MNXR99668